# Biosynthesis of cofactors - Legionella antarctica
KEGG pathway lant01240
Organism: Legionella antarctica (Prokaryotes > Bacteria > other Gammaproteobacteria > Legionella)
The steps and any description are KEGG's general ones. This genome's genes are matched to them by orthology.
Only part of this genome's gene assignments is listed here.
Class: Pathway map

Pimeloyl-ACP biosynthesis, BioC-BioH pathway, malonyl-ACP => pimeloyl-ACP (module M00572, complete in this genome)
1) Malonyl-[acyl-carrier protein] => Malonyl-[acp] methyl ester. S-Adenosyl-L-methionine + Malonyl-[acyl-carrier protein] <=> S-Adenosyl-L-homocysteine + Malonyl-[acp] methyl ester (R09543, EC 2.1.1.197). Catalysed by malonyl-CoA O-methyltransferase: bioC (TUM19329_29110).
2) Malonyl-[acp] methyl ester => 3-Ketoglutaryl-[acp] methyl ester. Malonyl-[acp] methyl ester + Malonyl-[acyl-carrier protein] <=> 3-Ketoglutaryl-[acp] methyl ester + CO2 + Acyl-carrier protein (R10115, EC 2.3.1.179, 2.3.1.41). Catalysed by 3-oxoacyl-[acyl-carrier-protein] synthase I: fabF_2 (TUM19329_03990), fabF_3 (TUM19329_04000), TUM19329_30190; 3-oxoacyl-[acyl-carrier-protein] synthase II: fabF_1 (TUM19329_02160), fabF1 (TUM19329_17040).
3) 3-Ketoglutaryl-[acp] methyl ester => 3-Hydroxyglutaryl-[acp] methyl ester. 3-Ketoglutaryl-[acp] methyl ester + NADPH + H+ <=> 3-Hydroxyglutaryl-[acp] methyl ester + NADP+ (R10116, EC 1.1.1.100). Catalysed by 3-oxoacyl-[acyl-carrier protein] reductase: fabG_1 (TUM19329_05900), ivdG (TUM19329_13370), fabG_2 (TUM19329_17020), TUM19329_30240.
4) 3-Hydroxyglutaryl-[acp] methyl ester => Enoylglutaryl-[acp] methyl ester. 3-Hydroxyglutaryl-[acp] methyl ester <=> Enoylglutaryl-[acp] methyl ester + H2O (R10117, EC 4.2.1.59). Catalysed by 3-hydroxyacyl-[acyl-carrier-protein] dehydratase: fabZ_1 (TUM19329_05450), fabZ_2 (TUM19329_30210).
5) Enoylglutaryl-[acp] methyl ester => Glutaryl-[acp] methyl ester. Enoylglutaryl-[acp] methyl ester + NADPH + H+ <=> Glutaryl-[acp] methyl ester + NADP+ (R10118, EC 1.3.1.10). Catalysed by enoyl-[acyl-carrier protein] reductase I: fabI (TUM19329_25630).
6) Glutaryl-[acp] methyl ester => 3-Ketopimeloyl-[acp] methyl ester. Glutaryl-[acp] methyl ester + Malonyl-[acyl-carrier protein] <=> 3-Ketopimeloyl-[acp] methyl ester + CO2 + Acyl-carrier protein (R10119, EC 2.3.1.179, 2.3.1.41). Catalysed by 3-oxoacyl-[acyl-carrier-protein] synthase I: fabF_2, fabF_3, TUM19329_30190; 3-oxoacyl-[acyl-carrier-protein] synthase II: fabF_1, fabF1.
7) 3-Ketopimeloyl-[acp] methyl ester => 3-Hydroxypimeloyl-[acp] methyl ester. 3-Ketopimeloyl-[acp] methyl ester + NADPH + H+ <=> 3-Hydroxypimeloyl-[acp] methyl ester + NADP+ (R10120, EC 1.1.1.100). Catalysed by 3-oxoacyl-[acyl-carrier protein] reductase: fabG_1, ivdG, fabG_2, TUM19329_30240.
8) 3-Hydroxypimeloyl-[acp] methyl ester => Enoylpimeloyl-[acp] methyl ester. 3-Hydroxypimeloyl-[acp] methyl ester <=> Enoylpimeloyl-[acp] methyl ester + H2O (R10121, EC 4.2.1.59). Catalysed by 3-hydroxyacyl-[acyl-carrier-protein] dehydratase: fabZ_1, fabZ_2.
9) Enoylpimeloyl-[acp] methyl ester => Pimeloyl-[acyl-carrier protein] methyl ester. Enoylpimeloyl-[acp] methyl ester + NADPH + H+ <=> Pimeloyl-[acyl-carrier protein] methyl ester + NADP+ (R10122, EC 1.3.1.10). Catalysed by enoyl-[acyl-carrier protein] reductase I: fabI.
10) Pimeloyl-[acyl-carrier protein] methyl ester => Pimeloyl-[acyl-carrier protein]. Pimeloyl-[acyl-carrier protein] methyl ester + H2O <=> Pimeloyl-[acyl-carrier protein] + Methanol (R09725, EC 3.1.1.85). Catalysed by pimeloyl-[acyl-carrier protein] methyl ester esterase: TUM19329_19790.

Heme biosynthesis, plants and bacteria, glutamate => heme (module M00121, complete in this genome)
1) L-Glutamate => L-Glutamyl-tRNA(Glu). tRNA(Glu) + L-Glutamate + ATP <=> L-Glutamyl-tRNA(Glu) + Diphosphate + AMP (R05578, EC 6.1.1.17). Catalysed by glutamyl-tRNA synthetase: gltX (TUM19329_11430).
2) L-Glutamyl-tRNA(Glu) => (S)-4-Amino-5-oxopentanoate. L-Glutamyl-tRNA(Glu) + NADPH + H+ <=> (S)-4-Amino-5-oxopentanoate + tRNA(Glu) + NADP+ (R04109, EC 1.2.1.70). Catalysed by glutamyl-tRNA reductase: hemA (TUM19329_29190).
3) (S)-4-Amino-5-oxopentanoate => 5-Aminolevulinate. 5-Aminolevulinate <=> (S)-4-Amino-5-oxopentanoate (R02272, EC 5.4.3.8). Catalysed by glutamate-1-semialdehyde 2,1-aminomutase: TUM19329_12990, hemL (TUM19329_18980).
4) 5-Aminolevulinate => Porphobilinogen. 2 5-Aminolevulinate <=> Porphobilinogen + 2 H2O (R00036, EC 4.2.1.24). Catalysed by porphobilinogen synthase: hemB (TUM19329_25070).
5) Porphobilinogen => Hydroxymethylbilane. 4 Porphobilinogen + H2O <=> Hydroxymethylbilane + 4 Ammonia (R00084, EC 2.5.1.61). Catalysed by hydroxymethylbilane synthase: hemC (TUM19329_32020).
6) Hydroxymethylbilane => Uroporphyrinogen III. Hydroxymethylbilane <=> Uroporphyrinogen III + H2O (R03165, EC 4.2.1.75). Catalysed by uroporphyrinogen-III synthase: TUM19329_32030.
7) Uroporphyrinogen III => Coproporphyrinogen III. Uroporphyrinogen III <=> Coproporphyrinogen III + 4 CO2 (R03197, EC 4.1.1.37). Catalysed by uroporphyrinogen decarboxylase: hemE (TUM19329_26970).
8) Coproporphyrinogen III => Protoporphyrinogen IX. Coproporphyrinogen III + Oxygen <=> Protoporphyrinogen IX + 2 CO2 + 2 H2O (R03220, EC 1.3.3.3). Catalysed by coproporphyrinogen III oxidase: hemF (TUM19329_15000).
9) Protoporphyrinogen IX => Protoporphyrin. Reaction R03222 or R09489 or R12605.
10) Protoporphyrin => Heme. Protoporphyrin + Fe2+ <=> Heme + 2 H+ (R00310, EC 4.98.1.1). Catalysed by protoporphyrin/coproporphyrin ferrochelatase: hemH (TUM19329_04730).

Pyrimidine ribonucleotide biosynthesis, UMP => UDP/UTP,CDP/CTP (module M00052, complete in this genome)
1) UMP <=> UDP. ATP + UMP <=> ADP + UDP (R00158, EC 2.7.4.22). Catalysed by uridylate kinase: pyrH (TUM19329_17850).
2) UDP <=> UTP. ATP + UDP <=> ADP + UTP (R00156, EC 2.7.4.6). Catalysed by nucleoside-diphosphate kinase: ndk (TUM19329_18830).
3) UTP => CTP. ATP + UTP + Ammonia <=> ADP + Orthophosphate + CTP (R00571, EC 6.3.4.2). Catalysed by CTP synthase: pyrG (TUM19329_10770). Alternatively: ATP + UTP + L-Glutamine + H2O <=> ADP + Orthophosphate + CTP + L-Glutamate (R00573, EC 6.3.4.2). Catalysed by CTP synthase: pyrG.
4) CTP <=> CDP. ATP + CDP <=> ADP + CTP (R00570, EC 2.7.4.6). Catalysed by nucleoside-diphosphate kinase: ndk.

NAD biosynthesis, aspartate => quinolinate => NAD (module M00115, complete in this genome)
1) L-Aspartate => Iminoaspartate. L-Aspartate + Oxygen <=> Iminoaspartate + Hydrogen peroxide (R00481, EC 1.4.3.16). Catalysed by L-aspartate oxidase: nadB1 (TUM19329_13620).
2) Iminoaspartate => Quinolinate. Quinolinate + 2 H2O + Orthophosphate <=> Iminoaspartate + Glycerone phosphate (R04292, EC 2.5.1.72). Catalysed by quinolinate synthase: nadA (TUM19329_13610).
3) Quinolinate => Nicotinate D-ribonucleotide. Nicotinate D-ribonucleotide + Diphosphate + CO2 <=> Quinolinate + 5-Phospho-alpha-D-ribose 1-diphosphate (R03348, EC 2.4.2.19). Catalysed by nicotinate-nucleotide pyrophosphorylase (carboxylating): nadC (TUM19329_13670).
4) Nicotinate D-ribonucleotide => Deamino-NAD+. ATP + Nicotinate D-ribonucleotide <=> Diphosphate + Deamino-NAD+ (R03005, EC 2.7.7.18). Catalysed by nicotinate-nucleotide adenylyltransferase: nadD (TUM19329_16430).
5) Deamino-NAD+ => NAD+. ATP + Deamino-NAD+ + L-Glutamine + H2O <=> AMP + Diphosphate + NAD+ + L-Glutamate (R00257, EC 6.3.5.1). Catalysed by NAD+ synthase (glutamine-hydrolysing): TUM19329_12310.

Coenzyme A biosynthesis, pantothenate => CoA (module M00120, complete in this genome)
1) Pantothenate => D-4'-Phosphopantothenate. ATP + Pantothenate <=> ADP + D-4'-Phosphopantothenate (R03018, EC 2.7.1.33). Catalysed by type III pantothenate kinase: coaX (TUM19329_22930).
2) D-4'-Phosphopantothenate => (R)-4'-Phosphopantothenoyl-L-cysteine. CTP + D-4'-Phosphopantothenate + L-Cysteine <=> CMP + Diphosphate + (R)-4'-Phosphopantothenoyl-L-cysteine (R04231, EC 6.3.2.5). Catalysed by phosphopantothenoylcysteine decarboxylase / phosphopantothenate---cysteine ligase: TUM19329_30080.
3) (R)-4'-Phosphopantothenoyl-L-cysteine => Pantetheine 4'-phosphate. (R)-4'-Phosphopantothenoyl-L-cysteine <=> Pantetheine 4'-phosphate + CO2 (R03269, EC 4.1.1.36). Catalysed by phosphopantothenoylcysteine decarboxylase / phosphopantothenate---cysteine ligase: TUM19329_30080.
4) Pantetheine 4'-phosphate => Dephospho-CoA. ATP + Pantetheine 4'-phosphate <=> Diphosphate + Dephospho-CoA (R03035, EC 2.7.7.3). Catalysed by pantetheine-phosphate adenylyltransferase: coaD (TUM19329_30870).
5) Dephospho-CoA => CoA. ATP + Dephospho-CoA <=> ADP + CoA (R00130, EC 2.7.1.24). Catalysed by dephospho-CoA kinase: coaE (TUM19329_19720).

Biotin biosynthesis, pimeloyl-ACP/CoA => biotin (module M00123, complete in this genome)
1) Pimeloyl-[acyl-carrier protein] => 8-Amino-7-oxononanoate. Pimeloyl-[acyl-carrier protein] + L-Alanine <=> 8-Amino-7-oxononanoate + Acyl-carrier protein + CO2 (R10124, EC 2.3.1.47). Catalysed by 8-amino-7-oxononanoate synthase: bioF (TUM19329_19780).
2) New starting compound: Pimeloyl-CoA => 8-Amino-7-oxononanoate. Pimeloyl-CoA + L-Alanine <=> 8-Amino-7-oxononanoate + CoA + CO2 (R03210, EC 2.3.1.47). Catalysed by 8-amino-7-oxononanoate synthase: bioF.
3) 8-Amino-7-oxononanoate => 7,8-Diaminononanoate. S-Adenosyl-L-methionine + 8-Amino-7-oxononanoate <=> S-Adenosyl-4-methylthio-2-oxobutanoate + 7,8-Diaminononanoate (R03231, EC 2.6.1.62). Catalysed by adenosylmethionine---8-amino-7-oxononanoate aminotransferase: bioA (TUM19329_19750).
4) 7,8-Diaminononanoate => Dethiobiotin. ATP + 7,8-Diaminononanoate + CO2 <=> ADP + Orthophosphate + Dethiobiotin (R03182, EC 6.3.3.3). Catalysed by dethiobiotin synthetase: bioD (TUM19329_19800).
5) Dethiobiotin => Biotin. Dethiobiotin + Sulfur donor + 2 S-Adenosyl-L-methionine + 2 e- + 2 H+ <=> Biotin + 2 L-Methionine + 2 5'-Deoxyadenosine (R01078, EC 2.8.1.6). Catalysed by biotin synthase: bioB (TUM19329_19770).

Adenine ribonucleotide biosynthesis, IMP => ADP,ATP (module M00049, complete in this genome)
1) IMP => N6-(1,2-Dicarboxyethyl)-AMP. GTP + IMP + L-Aspartate <=> GDP + Orthophosphate + N6-(1,2-Dicarboxyethyl)-AMP (R01135, EC 6.3.4.4). Catalysed by adenylosuccinate synthase: purA (TUM19329_05280).
2) N6-(1,2-Dicarboxyethyl)-AMP => AMP. N6-(1,2-Dicarboxyethyl)-AMP <=> Fumarate + AMP (R01083, EC 4.3.2.2). Catalysed by adenylosuccinate lyase: purB (TUM19329_13630).
3) AMP => ADP. ATP + AMP <=> 2 ADP (R00127, EC 2.7.4.3). Catalysed by adenylate kinase: adk (TUM19329_17150).
4) ADP => ATP. ATP + NDP <=> ADP + Nucleoside triphosphate (R00331, EC 2.7.4.6). Catalysed by nucleoside-diphosphate kinase: ndk.

Lipoic acid biosynthesis, plants and bacteria, octanoyl-ACP => dihydrolipoyl-E2/H (module M00881, complete in this genome)
1) Octanoyl-[acp] => [Lipoyl-carrier protein E2]-N6-octanoyl-L-lysine. Octanoyl-[acp] + Lipoyl-carrier protein E2 <=> [Lipoyl-carrier protein E2]-N6-octanoyl-L-lysine + Acyl-carrier protein (R12427, EC 2.3.1.181). Catalysed by lipoyl(octanoyl) transferase: lipB (TUM19329_20590).
2) [Lipoyl-carrier protein E2]-N6-octanoyl-L-lysine => Enzyme N6-(dihydrolipoyl)lysine. [Lipoyl-carrier protein E2]-N6-octanoyl-L-lysine + [Fe-S] cluster scaffold protein carrying a [4Fe-4S]2+ cluster + 2 S-Adenosyl-L-methionine + 2 Reduced [2Fe-2S] ferredoxin + 8 H+ <=> Enzyme N6-(dihydrolipoyl)lysine + [Fe-S] cluster scaffold protein + 2 Hydrogen sulfide + 4 Fe2+ + 2 L-Methionine + 2 5'-Deoxyadenosine + 2 Oxidized [2Fe-2S] ferredoxin (R12423, EC 2.8.1.8). Catalysed by lipoyl synthase: lipA (TUM19329_12740).
3) From the substrate of step 1: Octanoyl-[acp] => [Glycine cleavage system H]-N6-octanoyl-L-lysine. Octanoyl-[acp] + Glycine cleavage system H <=> [Glycine cleavage system H]-N6-octanoyl-L-lysine + Acyl-carrier protein (R12428, EC 2.3.1.181). Catalysed by lipoyl(octanoyl) transferase: lipB.
4) [Glycine cleavage system H]-N6-octanoyl-L-lysine => Dihydrolipoylprotein. [Glycine cleavage system H]-N6-octanoyl-L-lysine + [Fe-S] cluster scaffold protein carrying a [4Fe-4S]2+ cluster + 2 S-Adenosyl-L-methionine + 2 Reduced [2Fe-2S] ferredoxin + 8 H+ <=> Dihydrolipoylprotein + [Fe-S] cluster scaffold protein + 2 Hydrogen sulfide + 4 Fe2+ + 2 L-Methionine + 2 5'-Deoxyadenosine + 2 Oxidized [2Fe-2S] ferredoxin (R12424, EC 2.8.1.8). Catalysed by lipoyl synthase: lipA.

Glutathione biosynthesis, glutamate => glutathione (module M00118, complete in this genome)
1) L-Glutamate => gamma-L-Glutamyl-L-cysteine. ATP + L-Glutamate + L-Cysteine <=> ADP + Orthophosphate + gamma-L-Glutamyl-L-cysteine (R00894, EC 6.3.2.2). Catalysed by glutamate---cysteine ligase: TUM19329_25500.
2) gamma-L-Glutamyl-L-cysteine => Glutathione. ATP + gamma-L-Glutamyl-L-cysteine + Glycine <=> ADP + Orthophosphate + Glutathione (R00497, EC 6.3.2.3). Catalysed by glutathione synthase: gshB (TUM19329_25490).

Riboflavin biosynthesis, plants and bacteria, GTP => riboflavin/FMN/FAD (module M00125, partly present)
1) GTP => 2,5-Diamino-6-(5-phospho-D-ribosylamino)pyrimidin-4(3H)-one. GTP + 4 H2O <=> Formate + 2,5-Diamino-6-(5-phospho-D-ribosylamino)pyrimidin-4(3H)-one + 2 Orthophosphate (R00425, EC 3.5.4.25). Catalysed by 3,4-dihydroxy 2-butanone 4-phosphate synthase / GTP cyclohydrolase II: ribA (TUM19329_10750).
2) 2,5-Diamino-6-(5-phospho-D-ribosylamino)pyrimidin-4(3H)-one => 5-Amino-6-(5'-phosphoribosylamino)uracil. 2,5-Diamino-6-(5-phospho-D-ribosylamino)pyrimidin-4(3H)-one + H2O <=> 5-Amino-6-(5'-phosphoribosylamino)uracil + Ammonia (R03459, EC 3.5.4.26). Catalysed by diaminohydroxyphosphoribosylaminopyrimidine deaminase / 5-amino-6-(5-phosphoribosylamino)uracil reductase: ribD (TUM19329_10730).
3) 5-Amino-6-(5'-phosphoribosylamino)uracil => 5-Amino-6-(5'-phospho-D-ribitylamino)uracil. 5-Amino-6-(5'-phospho-D-ribitylamino)uracil + NADP+ <=> 5-Amino-6-(5'-phosphoribosylamino)uracil + NADPH + H+ (R03458, EC 1.1.1.193). Catalysed by diaminohydroxyphosphoribosylaminopyrimidine deaminase / 5-amino-6-(5-phosphoribosylamino)uracil reductase: ribD.
4) 5-Amino-6-(5'-phospho-D-ribitylamino)uracil => 5-Amino-6-(1-D-ribitylamino)uracil. Reaction R07280.
5) New starting compound: D-Ribulose 5-phosphate => L-3,4-Dihydroxybutan-2-one 4-phosphate. D-Ribulose 5-phosphate <=> L-3,4-Dihydroxybutan-2-one 4-phosphate + Formate (R07281, EC 4.1.99.12). Catalysed by 3,4-dihydroxy 2-butanone 4-phosphate synthase / GTP cyclohydrolase II: ribA.
6) 5-Amino-6-(1-D-ribitylamino)uracil + L-3,4-Dihydroxybutan-2-one 4-phosphate => 6,7-Dimethyl-8-(D-ribityl)lumazine. 5-Amino-6-(1-D-ribitylamino)uracil + L-3,4-Dihydroxybutan-2-one 4-phosphate <=> 6,7-Dimethyl-8-(D-ribityl)lumazine + 2 H2O + Orthophosphate (R04457, EC 2.5.1.78). Catalysed by 6,7-dimethyl-8-ribityllumazine synthase: ribH (TUM19329_10760).
7) 6,7-Dimethyl-8-(D-ribityl)lumazine => Riboflavin. 2 6,7-Dimethyl-8-(D-ribityl)lumazine <=> Riboflavin + 5-Amino-6-(1-D-ribitylamino)uracil (R00066, EC 2.5.1.9). Catalysed by riboflavin synthase: ribE (TUM19329_10740).
8) Riboflavin => FMN. ATP + Riboflavin <=> ADP + FMN (R00549, EC 2.7.1.26). Catalysed by riboflavin kinase / FMN adenylyltransferase: ribF (TUM19329_22670).
9) FMN => FAD. ATP + FMN <=> Diphosphate + FAD (R00161, EC 2.7.7.2). Catalysed by riboflavin kinase / FMN adenylyltransferase: ribF.

Ubiquinone biosynthesis, prokaryotes, chorismate (+ polyprenyl-PP) => ubiquinol (module M00117, partly present)
1) Chorismate <=> 4-Hydroxybenzoate. Reaction R01302.
2) 4-Hydroxybenzoate + all-trans-Polyprenyl diphosphate => 4-Hydroxy-3-polyprenylbenzoate. all-trans-Polyprenyl diphosphate + 4-Hydroxybenzoate <=> 4-Hydroxy-3-polyprenylbenzoate + Diphosphate (R05000, EC 2.5.1.39). Catalysed by 4-hydroxybenzoate polyprenyltransferase: ubiA (TUM19329_17380).
3) 4-Hydroxy-3-polyprenylbenzoate => 2-Polyprenylphenol. 2-Polyprenylphenol + CO2 <=> 4-Hydroxy-3-polyprenylbenzoate (R04985, EC 4.1.1.98). Catalysed by 4-hydroxy-3-polyprenylbenzoate decarboxylase: ubiD (TUM19329_34660); flavin prenyltransferase: ubiX (TUM19329_09880).
4) 2-Polyprenylphenol => 2-Polyprenyl-6-hydroxyphenol. 2-Polyprenylphenol + NADPH + H+ + Oxygen <=> 2-Polyprenyl-6-hydroxyphenol + NADP+ + H2O (R08768, EC 1.14.13.240). Catalysed by 2-polyprenylphenol 6-hydroxylase: TUM19329_01890.
5) 2-Polyprenyl-6-hydroxyphenol => 2-Polyprenyl-6-methoxyphenol. 2-Polyprenyl-6-hydroxyphenol + S-Adenosyl-L-methionine <=> 2-Polyprenyl-6-methoxyphenol + S-Adenosyl-L-homocysteine (R08769, EC 2.1.1.222). Catalysed by 2-polyprenyl-6-hydroxyphenyl methylase / 3-demethylubiquinone-9 3-methyltransferase: ubiG (TUM19329_17950).
6) 2-Polyprenyl-6-methoxyphenol => 2-Methoxy-6-all-trans-polyprenyl-1,4-benzoquinol. 2-Polyprenyl-6-methoxyphenol + Oxygen <=> 2-Methoxy-6-all-trans-polyprenyl-1,4-benzoquinol + H2O (R12658, EC 1.14.13.-). Catalysed by 2-octaprenyl-6-methoxyphenol hydroxylase: ubiH (TUM19329_01880).
7) 2-Methoxy-6-all-trans-polyprenyl-1,4-benzoquinol => 5-Methoxy-2-methyl-3-(all-trans-polyprenyl)benzene-1,4-diol. S-Adenosyl-L-methionine + 2-Methoxy-6-all-trans-polyprenyl-1,4-benzoquinol <=> S-Adenosyl-L-homocysteine + 5-Methoxy-2-methyl-3-(all-trans-polyprenyl)benzene-1,4-diol (R09737, EC 2.1.1.201). Catalysed by demethylmenaquinone methyltransferase / 2-methoxy-6-polyprenyl-1,4-benzoquinol methylase: ubiE (TUM19329_34300).
8) 5-Methoxy-2-methyl-3-(all-trans-polyprenyl)benzene-1,4-diol => 3-Demethylubiquinol. 5-Methoxy-2-methyl-3-(all-trans-polyprenyl)benzene-1,4-diol + Reduced acceptor + Oxygen <=> 3-Demethylubiquinol + Acceptor + H2O (R12067, EC 1.14.99.60). Catalysed by 3-demethoxyubiquinol 3-hydroxylase: coq7 (TUM19329_03170).
9) 3-Demethylubiquinol => Ubiquinol. S-Adenosyl-L-methionine + 3-Demethylubiquinol <=> S-Adenosyl-L-homocysteine + Ubiquinol (R12657, EC 2.1.1.64). Catalysed by 2-polyprenyl-6-hydroxyphenyl methylase / 3-demethylubiquinone-9 3-methyltransferase: ubiG.

Tetrahydrofolate biosynthesis, mediated by ribA and trpF, GTP => THF (module M00840, partly present)
1) GTP => 2,5-Diamino-6-(5-phospho-D-ribosylamino)pyrimidin-4(3H)-one. Reaction R00425 (ribA), as in step 1 of module M00125.
2) 2,5-Diamino-6-(5-phospho-D-ribosylamino)pyrimidin-4(3H)-one => Dihydroneopterin phosphate. Reaction R11072.
3) Dihydroneopterin phosphate => 7,8-Dihydroneopterin. Reaction R04621.
4) 7,8-Dihydroneopterin => 6-(Hydroxymethyl)-7,8-dihydropterin. 7,8-Dihydroneopterin <=> Glycolaldehyde + 6-(Hydroxymethyl)-7,8-dihydropterin (R03504, EC 4.1.2.25). Catalysed by 7,8-dihydroneopterin aldolase/epimerase/oxygenase: TUM19329_26980.
5) 6-(Hydroxymethyl)-7,8-dihydropterin => 6-Hydroxymethyl-7,8-dihydropterin diphosphate. ATP + 6-(Hydroxymethyl)-7,8-dihydropterin <=> AMP + 6-Hydroxymethyl-7,8-dihydropterin diphosphate (R03503, EC 2.7.6.3). Catalysed by 2-amino-4-hydroxy-6-hydroxymethyldihydropteridine diphosphokinase: TUM19329_18930.
6) From the product of step 4: 6-(Hydroxymethyl)-7,8-dihydropterin => Dihydropteroate. 6-(Hydroxymethyl)-7,8-dihydropterin + 4-Aminobenzoate <=> Dihydropteroate + H2O (R03066, EC 2.5.1.15). Catalysed by dihydropteroate synthase: TUM19329_32980.
7) From the product of step 5: 6-Hydroxymethyl-7,8-dihydropterin diphosphate => Dihydropteroate. 6-Hydroxymethyl-7,8-dihydropterin diphosphate + 4-Aminobenzoate <=> Diphosphate + Dihydropteroate (R03067, EC 2.5.1.15). Catalysed by dihydropteroate synthase: TUM19329_32980.
8) Dihydropteroate => Dihydrofolate. ATP + Dihydropteroate + L-Glutamate <=> ADP + Orthophosphate + Dihydrofolate (R02237, EC 6.3.2.12, 6.3.2.17). Catalysed by dihydrofolate synthase / folylpolyglutamate synthase: folC (TUM19329_16400).
9) Dihydrofolate <=> Tetrahydrofolate. Tetrahydrofolate + NAD+ <=> Dihydrofolate + NADH + H+ (R00936, EC 1.5.1.3). Catalysed by dihydrofolate reductase: TUM19329_03530. Alternatively: Tetrahydrofolate + NADP+ <=> Dihydrofolate + NADPH + H+ (R00939, EC 1.5.1.3). Catalysed by dihydrofolate reductase: TUM19329_03530.

De novo pyrimidine biosynthesis, glutamine (+ PRPP) => UMP (module M00051, partly present)
1) L-Glutamine => Carbamoyl phosphate. 2 ATP + L-Glutamine + HCO3- + H2O <=> 2 ADP + Orthophosphate + L-Glutamate + Carbamoyl phosphate (R00575, EC 6.3.5.5). Catalysed by carbamoyl-phosphate synthase large subunit: carB (TUM19329_05970); carbamoyl-phosphate synthase small subunit: carA (TUM19329_26910).
2) Carbamoyl phosphate => N-Carbamoyl-L-aspartate. Carbamoyl phosphate + L-Aspartate <=> Orthophosphate + N-Carbamoyl-L-aspartate (R01397, EC 2.1.3.2). Catalysed by aspartate carbamoyltransferase catalytic subunit: pyrB (TUM19329_30570).
3) N-Carbamoyl-L-aspartate => (S)-Dihydroorotate. (S)-Dihydroorotate + H2O <=> N-Carbamoyl-L-aspartate (R01993, EC 3.5.2.3). Catalysed by dihydroorotase: pyrC (TUM19329_35000).
4) (S)-Dihydroorotate => Orotate. (S)-Dihydroorotate + Quinone <=> Orotate + Hydroquinone (R01868, EC 1.3.5.2). Catalysed by dihydroorotate dehydrogenase: pyrD (TUM19329_25210).
5) Orotate + 5-Phospho-alpha-D-ribose 1-diphosphate => Orotidine 5'-phosphate. Orotidine 5'-phosphate + Diphosphate <=> Orotate + 5-Phospho-alpha-D-ribose 1-diphosphate (R01870, EC 2.4.2.10). Catalysed by orotate phosphoribosyltransferase: pyrE (TUM19329_14940).
6) Orotidine 5'-phosphate => UMP. Orotidine 5'-phosphate <=> UMP + CO2 (R00965, EC 4.1.1.23). Catalysed by orotidine-5'-phosphate decarboxylase: pyrF (TUM19329_17320).

Pyridoxal phosphate biosynthesis, erythrose-4P => pyridoxal-P (module M00124, partly present)
1) D-Erythrose 4-phosphate <=> 4-Phospho-D-erythronate. Reaction R01825.
2) 4-Phospho-D-erythronate <=> 2-Oxo-3-hydroxy-4-phosphobutanoate. 4-Phospho-D-erythronate + NAD+ <=> 2-Oxo-3-hydroxy-4-phosphobutanoate + NADH + H+ (R04210, EC 1.1.1.290). Catalysed by erythronate-4-phosphate dehydrogenase: pdxB (TUM19329_22870).
3) 2-Oxo-3-hydroxy-4-phosphobutanoate <=> O-Phospho-4-hydroxy-L-threonine. O-Phospho-4-hydroxy-L-threonine + 2-Oxoglutarate <=> 2-Oxo-3-hydroxy-4-phosphobutanoate + L-Glutamate (R05085, EC 2.6.1.52). Catalysed by phosphoserine aminotransferase: serC (TUM19329_17250).
4) O-Phospho-4-hydroxy-L-threonine => 2-Amino-3-oxo-4-phosphonooxybutyrate. O-Phospho-4-hydroxy-L-threonine + NAD+ <=> 2-Amino-3-oxo-4-phosphonooxybutyrate + NADH + H+ (R05681, EC 1.1.1.262). Catalysed by 4-hydroxythreonine-4-phosphate dehydrogenase: pdxA (TUM19329_03520).
5) 2-Amino-3-oxo-4-phosphonooxybutyrate => 3-Amino-2-oxopropyl phosphate. 2-Amino-3-oxo-4-phosphonooxybutyrate <=> 3-Amino-2-oxopropyl phosphate + CO2 (R07406, EC 1.1.1.262). Catalysed by 4-hydroxythreonine-4-phosphate dehydrogenase: pdxA.
6) 3-Amino-2-oxopropyl phosphate => Pyridoxine phosphate. 3-Amino-2-oxopropyl phosphate + 1-Deoxy-D-xylulose 5-phosphate <=> Pyridoxine phosphate + Orthophosphate + 2 H2O (R05838, EC 2.6.99.2). Catalysed by pyridoxine 5-phosphate synthase: pdxJ (TUM19329_22580).
7) Pyridoxine phosphate => Pyridoxal phosphate. Pyridoxine phosphate + Oxygen <=> Hydrogen peroxide + Pyridoxal phosphate (R00278, EC 1.4.3.5). Catalysed by pyridoxamine 5'-phosphate oxidase: TUM19329_08330, pdxH (TUM19329_31000).

NAD biosynthesis, tryptophan => quinolinate => NAD (module M00912, partly present)
1) L-Tryptophan => L-Formylkynurenine. Reaction R00678.
2) L-Formylkynurenine => L-Kynurenine. L-Formylkynurenine + H2O <=> Formate + L-Kynurenine (R01959, EC 3.5.1.9). Catalysed by arylformamidase: TUM19329_00420.
3) L-Kynurenine => 3-Hydroxy-L-kynurenine. L-Kynurenine + Oxygen + NADPH + H+ <=> 3-Hydroxy-L-kynurenine + NADP+ + H2O (R01960, EC 1.14.13.9). Catalysed by kynurenine 3-monooxygenase: kmo (TUM19329_23210).
4) 3-Hydroxy-L-kynurenine => 3-Hydroxyanthranilate. Reaction R02668.
5) 3-Hydroxyanthranilate => 2-Amino-3-carboxymuconate semialdehyde. Reaction R02665.
6) 2-Amino-3-carboxymuconate semialdehyde => Quinolinate. Quinolinate + H2O <=> 2-Amino-3-carboxymuconate semialdehyde (R04293). Non-enzymatic.
7) Quinolinate => Nicotinate D-ribonucleotide. Reaction R03348 (nadC), as in step 3 of module M00115.
8) Nicotinate D-ribonucleotide => Deamino-NAD+. Reaction R03005 (nadD), as in step 4 of module M00115.
9) Deamino-NAD+ => NAD+. Reaction R00257 (TUM19329_12310), as in step 5 of module M00115.

C1-unit interconversion, prokaryotes (module M00140, partly present)
1) Tetrahydrofolate => 5,10-Methylenetetrahydrofolate. 5,10-Methylenetetrahydrofolate + Glycine + H2O <=> Tetrahydrofolate + L-Serine (R00945, EC 2.1.2.1). Catalysed by glycine hydroxymethyltransferase: glyA (TUM19329_12220).
2) 5,10-Methylenetetrahydrofolate <=> 5,10-Methenyltetrahydrofolate. 5,10-Methylenetetrahydrofolate + NADP+ <=> 5,10-Methenyltetrahydrofolate + NADPH (R01220, EC 1.5.1.5). Catalysed by methylenetetrahydrofolate dehydrogenase (NADP+) / methenyltetrahydrofolate cyclohydrolase: folD (TUM19329_16170).
3) 5,10-Methenyltetrahydrofolate <=> 10-Formyltetrahydrofolate. 5,10-Methenyltetrahydrofolate + H2O <=> 10-Formyltetrahydrofolate + H+ (R01655, EC 3.5.4.9). Catalysed by methylenetetrahydrofolate dehydrogenase (NADP+) / methenyltetrahydrofolate cyclohydrolase: folD.
4) 10-Formyltetrahydrofolate => Tetrahydrofolate. Reaction R00943.

Pantothenate biosynthesis, valine/L-aspartate => pantothenate (module M00119, partly present)
1) L-Valine <=> 3-Methyl-2-oxobutanoic acid. Reaction R01214.
2) 3-Methyl-2-oxobutanoic acid => 2-Dehydropantoate. 5,10-Methylenetetrahydrofolate + 3-Methyl-2-oxobutanoic acid + H2O <=> Tetrahydrofolate + 2-Dehydropantoate (R01226, EC 2.1.2.11). Catalysed by 3-methyl-2-oxobutanoate hydroxymethyltransferase: panB (TUM19329_31250).
3) 2-Dehydropantoate => (R)-Pantoate. Reaction R02472.
4) New starting compound: L-Aspartate => beta-Alanine. L-Aspartate <=> beta-Alanine + CO2 (R00489, EC 4.1.1.11). Catalysed by aspartate 1-decarboxylase: panD (TUM19329_34600).
5) (R)-Pantoate + beta-Alanine => Pantothenate. ATP + (R)-Pantoate + beta-Alanine <=> AMP + Diphosphate + Pantothenate (R02473, EC 6.3.2.1). Catalysed by pantoate--beta-alanine ligase: panC (TUM19329_31260).

Thiamine biosynthesis, archaea, AIR (+ NAD+) => TMP/TPP (module M00896, partly present)
1) Glycine + NAD+ => ADP-5-ethyl-4-methylthiazole-2-carboxylate. Reaction R12026.
2) ADP-5-ethyl-4-methylthiazole-2-carboxylate => 2-(2-Carboxy-4-methylthiazol-5-yl)ethyl phosphate. Reaction R10711.
3) New starting compound: Aminoimidazole ribotide => 4-Amino-2-methyl-5-(phosphooxymethyl)pyrimidine. Reaction R03472.
4) 4-Amino-2-methyl-5-(phosphooxymethyl)pyrimidine => 4-Amino-5-hydroxymethyl-2-methylpyrimidine diphosphate. ATP + 4-Amino-2-methyl-5-(phosphooxymethyl)pyrimidine <=> ADP + 4-Amino-5-hydroxymethyl-2-methylpyrimidine diphosphate (R04509, EC 2.7.4.7). Catalysed by hydroxymethylpyrimidine/phosphomethylpyrimidine kinase: TUM19329_13970.
5) 4-Amino-5-hydroxymethyl-2-methylpyrimidine diphosphate + 2-(2-Carboxy-4-methylthiazol-5-yl)ethyl phosphate => Thiamin monophosphate. 4-Amino-5-hydroxymethyl-2-methylpyrimidine diphosphate + 2-(2-Carboxy-4-methylthiazol-5-yl)ethyl phosphate <=> Thiamin monophosphate + Diphosphate + CO2 (R10712, EC 2.5.1.3). Catalysed by thiamine-phosphate pyrophosphorylase: thiE (TUM19329_13990).
6) Thiamin monophosphate => Thiamin diphosphate. ATP + Thiamin monophosphate <=> ADP + Thiamin diphosphate (R00617, EC 2.7.4.16). Catalysed by thiamine-monophosphate kinase: thiL (TUM19329_12250).

Further reactions
* Uroporphyrinogen III => Precorrin 2. 2 S-Adenosyl-L-methionine + Uroporphyrinogen III <=> 2 S-Adenosyl-L-homocysteine + Precorrin 2 (R03194, EC 2.1.1.107). Catalysed by uroporphyrin-III C-methyltransferase: TUM19329_32040.
* Demethylmenaquinol => Menaquinol. Demethylmenaquinol + S-Adenosyl-L-methionine <=> Menaquinol + S-Adenosyl-L-homocysteine (R09736, EC 2.1.1.163). Catalysed by demethylmenaquinone methyltransferase / 2-methoxy-6-polyprenyl-1,4-benzoquinol methylase: ubiE.
* Coproporphyrin III => Fe-coproporphyrin III. Fe-coproporphyrin III + 2 H+ <=> Coproporphyrin III + Fe2+ (R11329, EC 4.99.1.9). Catalysed by protoporphyrin/coproporphyrin ferrochelatase: hemH.
* D-Glucose 1-phosphate => UDP-glucose. UTP + D-Glucose 1-phosphate <=> Diphosphate + UDP-glucose (R00289, EC 2.7.7.9). Catalysed by UTP--glucose-1-phosphate uridylyltransferase: galU-1 (TUM19329_30290).
* (2R)-O-Phospho-3-sulfolactate => (2R)-3-Sulfolactate. (2R)-O-Phospho-3-sulfolactate + H2O <=> (2R)-3-Sulfolactate + Orthophosphate (R05789, EC 3.1.3.71). Catalysed by 2-phosphosulfolactate phosphatase: TUM19329_23110.
* 8-Amino-7-(carboxyamino)nonanoate => Dethiobiotin. 8-Amino-7-(carboxyamino)nonanoate + ATP <=> Dethiobiotin + ADP + Orthophosphate (R12934, EC 6.3.3.3). Catalysed by dethiobiotin synthetase: bioD.
* Chorismate => 4-Amino-4-deoxychorismate. Chorismate + L-Glutamine <=> 4-Amino-4-deoxychorismate + L-Glutamate (R01716, EC 2.6.1.85). Catalysed by para-aminobenzoate synthetase component I: TUM19329_18750.
* 4-Amino-4-deoxychorismate => 4-Aminobenzoate. 4-Amino-4-deoxychorismate <=> 4-Aminobenzoate + Pyruvate (R05553, EC 4.1.3.38). Catalysed by 4-amino-4-deoxychorismate lyase: TUM19329_30500.
* Phylloquinone => Phylloquinol. Phylloquinone + NADH + H+ <=> Phylloquinol + NAD+ (R03816, EC 1.6.5.2). Catalysed by NAD(P)H dehydrogenase (quinone): wrbA (TUM19329_08590).
* Heme => Heme O. Heme + H2O + trans,trans-Farnesyl diphosphate <=> Heme O + Diphosphate (R07411, EC 2.5.1.141). Catalysed by heme o synthase: cyoE (TUM19329_04560).
* Heme O => Heme A. Heme O + H2O + 2 Acceptor <=> Heme A + 2 Reduced acceptor (R07412, EC 1.17.99.9). Catalysed by heme a synthase: TUM19329_04550.
* GTP => 7,8-Dihydroneopterin 3'-triphosphate. GTP + H2O <=> 7,8-Dihydroneopterin 3'-triphosphate + Formate (R00424, EC 3.5.4.16). Catalysed by GTP cyclohydrolase IA: folE2 (TUM19329_32720).
* 7,8-Dihydroneopterin 3'-triphosphate => 6-Pyruvoyltetrahydropterin. 7,8-Dihydroneopterin 3'-triphosphate <=> 6-Pyruvoyltetrahydropterin + Triphosphate (R04286, EC 4.2.3.12). Catalysed by 6-pyruvoyltetrahydropterin/6-carboxytetrahydropterin synthase: TUM19329_33880.
* 4-Methyl-5-(2-phosphooxyethyl)thiazole + 4-Amino-5-hydroxymethyl-2-methylpyrimidine diphosphate => Thiamin monophosphate. 4-Amino-5-hydroxymethyl-2-methylpyrimidine diphosphate + 4-Methyl-5-(2-phosphooxyethyl)thiazole <=> Diphosphate + Thiamin monophosphate (R03223, EC 2.5.1.3). Catalysed by thiamine-phosphate pyrophosphorylase: thiE.
* Menaquinone => Menaquinol. Menaquinone + H+ + NADH <=> Menaquinol + NAD+ (R02964, EC 1.6.5.2). Catalysed by NAD(P)H dehydrogenase (quinone): wrbA.
* NAD+ => NADP+. ATP + NAD+ <=> ADP + NADP+ (R00104, EC 2.7.1.23). Catalysed by NAD+ kinase: nadK (TUM19329_33370).
* Dihydrofolate <=> Folate. Dihydrofolate + NAD+ <=> Folate + NADH + H+ (R02235, EC 1.5.1.3). Catalysed by dihydrofolate reductase: TUM19329_03530.
* Folate => Tetrahydrofolate. Tetrahydrofolate + 2 NAD+ <=> Folate + 2 NADH + 2 H+ (R00937, EC 1.5.1.3). Catalysed by dihydrofolate reductase: TUM19329_03530.
* Tetrahydrofolate <=> THF-L-glutamate. ATP + Tetrahydrofolate + L-Glutamate <=> ADP + Orthophosphate + THF-L-glutamate (R00942, EC 6.3.2.17). Catalysed by dihydrofolate synthase / folylpolyglutamate synthase: folC.
* Folate => Tetrahydrofolate. Tetrahydrofolate + 2 NADP+ <=> Folate + 2 NADPH + 2 H+ (R00940, EC 1.5.1.3). Catalysed by dihydrofolate reductase: TUM19329_03530.
* Dihydrofolate <=> Folate. Dihydrofolate + NADP+ <=> Folate + NADPH + H+ (R02236, EC 1.5.1.3). Catalysed by dihydrofolate reductase: TUM19329_03530.
* 4-Amino-5-hydroxymethyl-2-methylpyrimidine => 4-Amino-2-methyl-5-(phosphooxymethyl)pyrimidine. ATP + 4-Amino-5-hydroxymethyl-2-methylpyrimidine <=> ADP + 4-Amino-2-methyl-5-(phosphooxymethyl)pyrimidine (R03471, EC 2.7.1.49). Catalysed by hydroxymethylpyrimidine/phosphomethylpyrimidine kinase: TUM19329_13970.
* 5-(2-Hydroxyethyl)-4-methylthiazole => 4-Methyl-5-(2-phosphooxyethyl)thiazole. ATP + 5-(2-Hydroxyethyl)-4-methylthiazole <=> ADP + 4-Methyl-5-(2-phosphooxyethyl)thiazole (R04448, EC 2.7.1.50). Catalysed by hydroxyethylthiazole kinase: thiM (TUM19329_13980).
* Enzyme N6-(dihydrolipoyl)lysine <=> Enzyme N6-(lipoyl)lysine. Enzyme N6-(dihydrolipoyl)lysine + NAD+ <=> Enzyme N6-(lipoyl)lysine + NADH + H+ (R07618, EC 1.8.1.4). Catalysed by dihydrolipoyl dehydrogenase: lpdA (TUM19329_20500).
* L-Methionine => S-Adenosyl-L-methionine. Orthophosphate + Diphosphate + S-Adenosyl-L-methionine <=> ATP + L-Methionine + H2O (R00177, EC 2.5.1.6). Catalysed by S-adenosylmethionine synthetase: metK (TUM19329_26900).
* Biopterin => Tetrahydrobiopterin. Tetrahydrobiopterin + 2 NADP+ <=> Biopterin + 2 NADPH + 2 H+ (R01812, EC 1.5.1.33). Catalysed by pteridine reductase: TUM19329_33860.
* 3-(4-Hydroxyphenyl)pyruvate => Homogentisate. 3-(4-Hydroxyphenyl)pyruvate + Oxygen <=> Homogentisate + CO2 (R02521, EC 1.13.11.27). Catalysed by 4-hydroxyphenylpyruvate dioxygenase: lly (TUM19329_28270).
* L-Cysteine => [Enzyme]-S-sulfanylcysteine. [Enzyme]-cysteine + L-Cysteine <=> [Enzyme]-S-sulfanylcysteine + L-Alanine (R07460, EC 2.8.1.7). Catalysed by cysteine desulfurase: iscS (TUM19329_21070).
* Biopterin => 7,8-Dihydrobiopterin. 7,8-Dihydrobiopterin + NADP+ <=> Biopterin + NADPH + H+ (R12644, EC 1.5.1.33). Catalysed by pteridine reductase: TUM19329_33860.
* 7,8-Dihydrobiopterin => Tetrahydrobiopterin. Tetrahydrobiopterin + NADP+ <=> 7,8-Dihydrobiopterin + NADPH + H+ (R11765, EC 1.5.1.3, 1.5.1.33). Catalysed by dihydrofolate reductase: TUM19329_03530; pteridine reductase: TUM19329_33860.
* THF-polyglutamate <=> THF-polyglutamate. ATP + THF-polyglutamate(n) + L-Glutamate <=> ADP + Orthophosphate + THF-polyglutamate(n+1) (R04241, EC 6.3.2.17). Catalysed by dihydrofolate synthase / folylpolyglutamate synthase: folC.

Modules complete in this genome
* Adenine ribonucleotide biosynthesis, IMP => ADP,ATP (M00049)
* Pyrimidine ribonucleotide biosynthesis, UMP => UDP/UTP,CDP/CTP (M00052)
* NAD biosynthesis, aspartate => quinolinate => NAD (M00115)
* Glutathione biosynthesis, glutamate => glutathione (M00118)
* Coenzyme A biosynthesis, pantothenate => CoA (M00120)
* Heme biosynthesis, plants and bacteria, glutamate => heme (M00121)
* Biotin biosynthesis, pimeloyl-ACP/CoA => biotin (M00123)
* Pimeloyl-ACP biosynthesis, BioC-BioH pathway, malonyl-ACP => pimeloyl-ACP (M00572)
* Lipoic acid biosynthesis, plants and bacteria, octanoyl-ACP => dihydrolipoyl-E2/H (M00881)
